Model Exported from COBRA Toolbox (emilpaulitz/PCM): Cyanoamino acid metabolism
Organism: Arabidopsis thaliana
3 reactions and 10 genes.

1. L-cysteine hydrogen-sulfide-lyase (adding HCN), EC 4.4.1.9
   Cysteine + Hydrogen cyanide <=> H+, proton + Hydrosulfide + 3-Cyano-L-alanine  (chloroplast)
   Genes: Potri.002G160800 or Potri.014G086300
   Rhea 17821, 17822; KEGG R03524; MetaNetX MNXR147877
   Note: Evidence and GPR from Uniprot or BRENDA

2. L-asparagine hydro-lyase (3-cyanoalanine-forming), EC 3.5.5.4, 4.2.1.65
   H2O, water + 3-Cyano-L-alanine => L-Asparagine  (chloroplast)
   Genes: Potri.004G199600 or Potri.006G207700 or Potri.009G161001 or Potri.016G074200
   Rhea 15385, 15386; KEGG R01267; MetaNetX MNXR106897
   Note: Evidence and GPR from Uniprot or BRENDA

3. L-asparagine amidohydrolase, EC 3.5.1.1, 3.5.1.38, 3.5.5.4
   H2O, water + L-Asparagine => Ammonia + Aspartate  (chloroplast)
   Genes: Potri.004G199600 or Potri.006G207700 or Potri.009G161001 or Potri.016G074200 or Potri.002G122900 or Potri.014G080600 or Potri.012G063400 or Potri.014G022900
   Rhea 21016, 21017; KEGG R00485; MetaNetX MNXR192440
   Note: Evidence and GPR from Uniprot or BRENDA